MetaCyc:jasmonic acid biosynthesis in an organism or community that the file does not name
Subsystem of Model Exported from COBRA Toolbox (emilpaulitz/PCM), a genome-scale metabolic model of an organism or community that the file does not name. It holds 7 reactions and 7 genes.

1. 13-lipoperoxidase, EC 1.13.11.12
   O2, oxygen [chloroplast] + [FA0101] FA 18:3(9Z,12Z,15Z) [chloroplastMembrane] → [FA0200] FA 18:3;O2 [(9Z,11E,15Z)-(13S)-Hydroperoxyoctadeca-9,11,15-trienoate] [chloroplastMembrane]
   Genes: ATSus_1_1G59870

2. Allene oxide synthase, EC 4.2.1.92
   [FA0200] FA 18:3;O2 [(9Z,11E,15Z)-(13S)-Hydroperoxyoctadeca-9,11,15-trienoate] [chloroplastMembrane] → [FA0200] FA 18:4;O [(9Z)-(13S)-12,13-Epoxyoctadeca-9,11,15-trienoate] [chloroplastMembrane] + H2O, water [chloroplast]
   Genes: ATSus_1_5G41790

3. Allene oxide cyclase, EC 5.3.99.6
   [FA0200] FA 18:4;O [(9Z)-(13S)-12,13-Epoxyoctadeca-9,11,15-trienoate] → [FA0201] FA 18:4;O [(15Z)-12-Oxophyto-10,15-dienoate]  (chloroplastMembrane)
   Genes: ATSus_1_3G34810

4. Allene oxide cyclase, EC 5.3.99.6
   [FA0200] FA 18:4;O [(9Z)-(13S)-12,13-Epoxyoctadeca-9,11,15-trienoate] → [FA0201] FA 18:4;O [(15Z)-12-Oxophyto-10,15-dienoate]  (chloroplastMembrane)
   Genes: ATSus_1_3G34820

5. Allene oxide cyclase, EC 5.3.99.6
   [FA0200] FA 18:4;O [(9Z)-(13S)-12,13-Epoxyoctadeca-9,11,15-trienoate] → [FA0201] FA 18:4;O [(15Z)-12-Oxophyto-10,15-dienoate]  (chloroplastMembrane)
   Genes: ATSus_1_3G34830

6. 13-lipoperoxidase, EC 1.13.11.12
   O2, oxygen [chloroplast] + [FA0101] FA 18:3(9Z,12Z,15Z) [chloroplastMembrane] → [FA0200] FA 18:3;O2 [(9Z,11E,15Z)-(13S)-Hydroperoxyoctadeca-9,11,15-trienoate] [chloroplastMembrane]
   Genes: ATSus_1_1G64480

7. 13-lipoperoxidase, EC 1.13.11.12
   O2, oxygen [chloroplast] + [FA0101] FA 18:3(9Z,12Z,15Z) [chloroplastMembrane] → [FA0200] FA 18:3;O2 [(9Z,11E,15Z)-(13S)-Hydroperoxyoctadeca-9,11,15-trienoate] [chloroplastMembrane]
   Genes: ATSus_1_3G41640

Genes: ATSus_1_5G41790, ATSus_1_3G34810, ATSus_1_3G34820, ATSus_1_3G34830, ATSus_1_1G59870, ATSus_1_1G64480, ATSus_1_3G41640